Propanoate metabolism in Ligilactobacillus acidipiscis
Subsystem of Lactobacillus acidipiscis strain ACA-DC 1533 (Tjmoutinho/Lactobacillus), a genome-scale metabolic model of Ligilactobacillus acidipiscis. It holds 10 reactions and 13 genes.
The model file names no subsystems; reactions are grouped by the subsystem or pathway that their identifiers have in BiGG, VMH, KEGG or MetaCyc, so a group may be only a fragment of its pathway.

1. (S)-2-Methyl-3-oxopropanoyl-CoA:pyruvate carboxyltransferase, EC 2.1.3.1
   Pyruvate + D-methylmalonyl-CoA ⇌ Oxaloacetate + Propionyl-CoA  (cytosol)
   Genes: 89059_._5_._peg_._1307 or 89059_._5_._peg_._1308

2. Malonyl-CoA:pyruvate carboxytransferase, EC 2.1.3.1
   Pyruvate + Malonyl-CoA ⇌ Acetyl-CoA + Oxaloacetate  (cytosol)
   Genes: 89059_._5_._peg_._1307 or 89059_._5_._peg_._1308

3. propanoyl-CoA:formate C-propanoyltransferase, EC 2.3.1.-, 2.3.1.54
   CoA + 2-Oxobutyrate ⇌ Formate + Propionyl-CoA  (cytosol)
   Genes: 89059_._5_._peg_._121 or 89059_._5_._peg_._2247

4. propanoyl-CoA:phosphate propanoyltransferase, EC 2.3.1.-, 2.3.1.222, 2.3.1.8
   Phosphate + Propionyl-CoA ⇌ CoA + Propionyl phosphate  (cytosol)
   Genes: 89059_._5_._peg_._913

5. ATP:propanoate phosphotransferase, EC 2.7.2.1, 2.7.2.15
   ATP + Propionate ⇌ ADP + Propionyl phosphate  (cytosol)
   Genes: 89059_._5_._peg_._2490 or 89059_._5_._peg_._992

6. 3-oxopropanoate:NADP+ oxidoreductase (CoA-malonylating), EC 1.2.1.-, 1.2.1.18, 1.2.1.75
   NADP + CoA + 3-Oxopropanoate ⇌ NADPH + H+ + Malonyl-CoA  (cytosol)
   Genes: 89059_._5_._peg_._1391

7. glycerone-phosphate phosphate-lyase (methylglyoxal-forming), EC 4.2.3.3
   Glycerone-phosphate → Phosphate + 2-Oxopropanal  (cytosol)
   Genes: 89059_._5_._peg_._57

8. (S)-Methylmalonyl-CoA hydrolase, EC 3.1.2.17
   H2O + D-methylmalonyl-CoA ⇌ CoA + H+ + Methylmalonate  (cytosol)
   Genes: 89059_._5_._peg_._142

9. Propane-1,3-diol:NAD+ 1-oxidoreductase, EC 1.1.1.1, 1.1.1.202
   NADH + H+ + Propanal ⇌ NAD + Optal  (cytosol)
   Genes: 89059_._5_._peg_._1679

10. 2-Hydroxybutyrate:NAD+ oxidoreductase, EC 1.1.1.27
   NAD + 2-Hydroxybutyrate ⇌ NADH + H+ + 2-Oxobutyrate  (cytosol)
   Genes: 89059_._5_._peg_._308 or 89059_._5_._peg_._823